One subsystem of 1263003.0 (lanl/friendlyNets), a genome-scale metabolic model of Firmicutes bacterium CAG:129: 4 reactions and 4 genes.
The model file names no subsystems; reactions are grouped by the subsystem or pathway that their identifiers have in BiGG, VMH, KEGG or MetaCyc, so a group may be only a fragment of its pathway.

1. Sedoheptulose 1,7-bisphosphate D-glyceraldehyde-3-phosphate-lyase, EC 4.1.2.-, 4.1.2.13
   Sedoheptulose 1,7-bisphosphate <-> D-Erythrose4-phosphate + Glycerone-phosphate  (cytosol)
   Genes: CCZ46821.1

2. D-Fructose 6-phosphate:D-glyceraldehyde-3-phosphate glycolaldehyde transferase, EC 2.2.1.1
   D-fructose-6-phosphate + Glyceraldehyde3-phosphate <-> D-Xylulose5-phosphate + D-Erythrose4-phosphate  (cytosol)
   Genes: CCZ46822.1 or CCZ46823.1

3. D-fructose-6-phosphate D-erythrose-4-phosphate-lyase (adding phosphate; acetyl-phosphate-forming), EC 4.1.2.22
   Phosphate + D-fructose-6-phosphate -> H2O + Acetylphosphate + D-Erythrose4-phosphate  (cytosol)
   Genes: CCZ46688.1

4. Sedoheptulose 1,7-bisphosphate 1-phosphohydrolase, EC 3.1.3.11, 3.1.3.37
   H2O + Sedoheptulose 1,7-bisphosphate -> Phosphate + Sedoheptulose7-phosphate  (cytosol)

Genes: CCZ46821.1, CCZ46688.1, CCZ46822.1, CCZ46823.1

Subsystem: Carbon fixation in photosynthetic organisms